allWorkspace (diCenzo-Lab/011_2023_Soybean_FBA): bja00680
Organism: an organism or community that the file does not name
5 reactions and 5 genes.
The model file names no subsystems; reactions are grouped by the subsystem or pathway that their identifiers have in BiGG, VMH, KEGG or MetaCyc, so a group may be only a fragment of its pathway.

1. Bacteroid_ACKr (Bacteroid_MNXR95269)
   Bacteroid_MNXM26 + Bacteroid_MNXM3 => Bacteroid_MNXM280 + Bacteroid_MNXM7  (cytosol)
   Genes: Bacteroid_blr3458

2. Bacteroid_PTAr (Bacteroid_MNXR103319)
   Bacteroid_MNXM21 + Bacteroid_MNXM9 <=> Bacteroid_MNXM12 + Bacteroid_MNXM280  (cytosol)
   Genes: Bacteroid_blr3457

3. Bacteroid_FDXNH
   2 Bacteroid_MNXM169 + 2 Bacteroid_MNXM1 => 2 Bacteroid_MNXM178 + 2 Bacteroid_MNXM195  (extracellular space)
   Genes: Bacteroid_bll6944

4. Bacteroid_MTHFR3 (Bacteroid_MNXR145718)
   Bacteroid_MNXM318 + Bacteroid_MNXM5 <=> Bacteroid_MNXM183 + 2 Bacteroid_MNXM1 + Bacteroid_MNXM6  (cytosol)
   Genes: Bacteroid_bll1419

5. Bacteroid_SGLYAT
   Bacteroid_MNXM53 + Bacteroid_MNXM69 <=> Bacteroid_MNXM29 + Bacteroid_MNXM392  (cytosol)
   Genes: Bacteroid_bll6037

Genes: Bacteroid_blr3458, Bacteroid_blr3457, Bacteroid_bll6944, Bacteroid_bll1419, Bacteroid_bll6037